One subsystem of Lactobacillus coryniformis subsp. coryniformis KCTC 3167 = DSM 20001 (Tjmoutinho/Lactobacillus), a genome-scale metabolic model of Loigolactobacillus coryniformis subsp. coryniformis KCTC 3167 = DSM 20001: 3 reactions and 5 genes.
The model file names no subsystems; reactions are grouped by the subsystem or pathway that their identifiers have in BiGG, VMH, KEGG or MetaCyc, so a group may be only a fragment of its pathway.

1. 4-hydroxy-5-phenyltetrahydro-1,3-oxazin-2-one:NAD+ oxidoreductase, EC 1.1.1.1
   NAD + 4-Hydroxy-5-phenyltetrahydro-1,3-oxazin-2-one <-> NADH + H+ + 5-Phenyl-1,3-oxazinane-2,4-dione  (cytosol)
   Genes: 913848_._7_._peg_._1963 or 913848_._7_._peg_._228 or 913848_._7_._peg_._2433 or 913848_._7_._peg_._2435 or 913848_._7_._peg_._959

2. alcophosphamide:NAD+ oxidoreductase, EC 1.1.1.1
   NADH + H+ + Aldophosphamide <-> NAD + Alcophosphamide  (cytosol)
   Genes: 913848_._7_._peg_._1963 or 913848_._7_._peg_._228 or 913848_._7_._peg_._2433 or 913848_._7_._peg_._2435 or 913848_._7_._peg_._959

3. 2-phenyl-1,3-propanediol monocarbamate:NAD+ oxidoreductase, EC 1.1.1.1
   NAD + 2-Phenyl-1,3-propanediol monocarbamate <-> NADH + H+ + 3-Carbamoyl-2-phenylpropionaldehyde  (cytosol)
   Genes: 913848_._7_._peg_._1963 or 913848_._7_._peg_._228 or 913848_._7_._peg_._2433 or 913848_._7_._peg_._2435 or 913848_._7_._peg_._959

Subsystem: Drug metabolism - cytochrome P450